AGORA2 Pseudomonas fluorescens WH6: Lysine metabolism
Organism: Pseudomonas fluorescens WH6
19 reactions and 11 genes.
Reactions are grouped by the subsystem they have in other AGORA2 strains.

- L-pipecolic acid + NAD+ <-> 1-piperideine-2-carboxylate + H+ + NADH in the cytoplasm. Delta1-piperideine-2-carboxylate reductase (EC 1.5.1.21), encoded by PFWH6_RS12105. MetaNetX MNXR68120.
- L-pipecolic acid + NADP+ <-> 1-piperideine-2-carboxylate + H+ + NADPH in the cytoplasm. Delta1-piperideine-2-carboxylate reductase (EC 1.5.1.21), encoded by PFWH6_RS12105. MetaNetX MNXR68119.
- L-Aspartate 4-semialdehyde + Pyruvate -> 2,3-Dihydrodipicolinate + 2 H2O + H+ in the cytoplasm. dihydrodipicolinate synthase (EC 4.3.3.7), no gene assigned. MetaNetX MNXR1557.
- 2,3-Dihydrodipicolinate + H+ + NADPH <-> NADP+ + 2,3,4,5-Tetrahydrodipicolinate in the cytoplasm. Dihydrodipicolinate reductase (NADPH), reversible (EC 1.3.1.26), no gene assigned.
- H2O + H+ + 2,3,4,5-Tetrahydrodipicolinate -> L-2-Amino-6-oxopimelate in the cytoplasm. 2,3,4,5-Tetrahydrodipicolinate conversion to L-2-Amino-6-oxopimelate (spontaneous), no gene assigned.
- L-2-Amino-6-oxopimelate -> H2O + H+ + 2,3,4,5-Tetrahydrodipicolinate in the cytoplasm. L-2-Amino-6-oxopimelate conversion to 2,3,4,5-Tetrahydrodipicolinate (spontaneous), no gene assigned. MetaNetX MNXR15641.
- H2O + Succinyl-CoA + 2,3,4,5-Tetrahydrodipicolinate -> CoA + N-Succinyl-2-L-amino-6-oxoheptanedioate in the cytoplasm. tetrahydrodipicolinate succinylase (EC 2.3.1.117), encoded by PFWH6_RS06220. MetaNetX MNXR5036.
- L-pipecolic acid + O2 -> Hydrogen peroxide + H+ + 1-piperideine-6-carboxylate in the cytoplasm. L-pipecolate oxidase (1.5.3.7), encoded by PFWH6_RS02790. MetaNetX MNXR3261.
- H2O + N-Succinyl-LL-2,6-diaminoheptanedioate -> LL-2,6-Diaminoheptanedioate + Succinate in the cytoplasm. succinyl-diaminopimelate desuccinylase (EC 3.5.1.18), encoded by PFWH6_RS06195. MetaNetX MNXR4792.
- LL-2,6-Diaminoheptanedioate <-> meso-2,6-Diaminoheptanedioate in the cytoplasm. diaminopimelate epimerase (EC 5.1.1.7), encoded by PFWH6_RS27770 or PFWH6_RS09440. MetaNetX MNXR1432.
- meso-2,6-Diaminoheptanedioate + H+ -> CO2 + L-lysine in the cytoplasm. diaminopimelate decarboxylase (EC 4.1.1.20), encoded by PFWH6_RS27765. MetaNetX MNXR1430.
- L-lysine + O2 -> 5-Aminopentanamide + CO2 + H2O in the cytoplasm. L-Lysine:oxygen 2-oxidoreductase (decarboxylating), encoded by PFWH6_RS25965. MetaNetX MNXR3347.
- 5-Aminopentanamide + H2O -> 5-Aminopentanoate + Ammonium in the cytoplasm. 5-Aminopentanamide amidohydrolase (EC 3.5.1.30), encoded by PFWH6_RS25970. MetaNetX MNXR93751.
- 5-Aminopentanoate + 2-Oxoglutarate <-> L-glutamate + 5-Oxopentanoate in the cytoplasm. 5-aminopentanoate:2-oxoglutarate aminotransferase (EC 2.6.1.48), no gene assigned. MetaNetX MNXR30727.
- H2O + NAD+ + 5-Oxopentanoate <-> Glutarate + 2 H+ + NADH in the cytoplasm. glutarate-semialdehyde:NAD+ oxidoreductase (EC 1.2.1.20), encoded by PFWH6_RS00985. MetaNetX MNXR4009.
- ATP + CoA + Glutarate -> ADP + glutaryl-CoA(5-) + phosphate in the cytoplasm. glutaryl-CoA synthetase (EC 6.2.1.6), no gene assigned.
- H+ + L-lysine -> 1,5-Diaminopentane + CO2 in the cytoplasm. lysine decarboxylase (EC 4.1.1.18), encoded by PFWH6_RS11825. MetaNetX MNXR3346.
- 1,5-Diaminopentane + 2-Oxoglutarate -> L-glutamate + H2O + H+ + Piperideine in the cytoplasm. Cadaverine aminotranferase, no gene assigned.
- 2 H2O + NAD+ + Piperideine -> 5-Aminopentanoate + H+ + NADH in the cytoplasm. Piperideine dehydrogenase (EC 1.5.1), no gene assigned.